# Glyoxylate and dicarboxylate metabolism - Pectobacterium carotovorum subsp. carotovorum PC1
KEGG pathway pct00630
Organism: Pectobacterium carotovorum subsp. carotovorum PC1 (Prokaryotes > Bacteria > Enterobacteria > Pectobacterium)
Projected from a reference pathway through KEGG orthologs, so not all of it need apply to this organism.
Class: Metabolism > Carbohydrate metabolism

Glyoxylate cycle (module M00012, complete in this genome):
(1) Acetyl-CoA + Oxaloacetate <=> Citrate. Citrate + CoA <=> Acetyl-CoA + H2O + Oxaloacetate (R00351, EC 2.3.3.1). Catalysed by citrate synthase: PC1_3911, PC1_1231.
(2) Citrate <=> cis-Aconitate. Citrate <=> cis-Aconitate + H2O (R01325, EC 4.2.1.3). Catalysed by aconitate hydratase: PC1_2373; aconitate hydratase 2 / 2-methylisocitrate dehydratase: PC1_3553.
(3) cis-Aconitate <=> Isocitrate. Isocitrate <=> cis-Aconitate + H2O (R01900, EC 4.2.1.3). Catalysed by aconitate hydratase: PC1_2373; aconitate hydratase 2 / 2-methylisocitrate dehydratase: PC1_3553.
(4) Isocitrate => Glyoxylate. Isocitrate <=> Succinate + Glyoxylate (R00479, EC 4.1.3.1). Catalysed by isocitrate/methylisocitrate lyase: PC1_3778.
(5) Acetyl-CoA + Glyoxylate <=> (S)-Malate. (S)-Malate + CoA <=> Acetyl-CoA + H2O + Glyoxylate (R00472, EC 2.3.3.9). Catalysed by malate synthase: PC1_3779.
(6) (S)-Malate <=> Oxaloacetate. (S)-Malate + NAD+ <=> Oxaloacetate + NADH + H+ (R00342, EC 1.1.1.37). Catalysed by malate dehydrogenase: PC1_0553.

Further reactions:
Acetyl-CoA => Acetoacetyl-CoA. 2 Acetyl-CoA <=> CoA + Acetoacetyl-CoA (R00238, EC 2.3.1.9). Catalysed by acetyl-CoA C-acetyltransferase: PC1_1160.
2-Phosphoglycolate => Glycolate. 2-Phosphoglycolate + H2O <=> Glycolate + Orthophosphate (R01334, EC 3.1.3.18). Catalysed by phosphoglycolate phosphatase: PC1_3878, PC1_3478.
Glycine => L-Serine. 5,10-Methylenetetrahydrofolate + Glycine + H2O <=> Tetrahydrofolate + L-Serine (R00945, EC 2.1.2.1). Catalysed by glycine hydroxymethyltransferase: PC1_3044, PC1_3838.
Hydroxypyruvate => D-Glycerate. D-Glycerate + NAD+ <=> Hydroxypyruvate + NADH + H+ (R01388, EC 1.1.1.29, 1.1.1.81). Catalysed by glycerate dehydrogenase: PC1_1660; glyoxylate/hydroxypyruvate/2-ketogluconate reductase: PC1_4173.
Hydroxypyruvate => D-Glycerate. D-Glycerate + NADP+ <=> Hydroxypyruvate + NADPH + H+ (R01392, EC 1.1.1.79, 1.1.1.81). Catalysed by glyoxylate/hydroxypyruvate/2-ketogluconate reductase: PC1_4173.
Glycine => Ammonia. Glycine + Tetrahydrofolate + NAD+ <=> 5,10-Methylenetetrahydrofolate + Ammonia + CO2 + NADH + H+ (R01221, EC 1.4.1.27). Catalysed by glycine cleavage system P protein (glycine dehydrogenase): PC1_0624; dihydrolipoyl dehydrogenase: PC1_3566; glycine cleavage system T protein (aminomethyltransferase): PC1_0622; glycine cleavage system H protein: PC1_0623.
Glycolaldehyde <=> Glycolate. Glycolaldehyde + NAD+ + H2O <=> Glycolate + NADH + H+ (R01333, EC 1.2.1.21). Catalysed by lactaldehyde dehydrogenase / glycolaldehyde dehydrogenase: PC1_4133.
Glycolate <=> Glyoxylate. Glycolate + NADP+ <=> Glyoxylate + NADPH + H+ (R00465, EC 1.1.1.79). Catalysed by glyoxylate/hydroxypyruvate/2-ketogluconate reductase: PC1_4173.
Glycolate <=> Glyoxylate. Glycolate + NAD+ <=> Glyoxylate + NADH + H+ (R00717, EC 1.1.1.29). Catalysed by glycerate dehydrogenase: PC1_1660.
L-Glutamate => L-Glutamine. ATP + L-Glutamate + Ammonia <=> ADP + Orthophosphate + L-Glutamine (R00253, EC 6.3.1.2). Catalysed by glutamine synthetase: PC1_4220.
D-Glycerate <=> 2-Hydroxy-3-oxopropanoate. D-Glycerate + NAD+ <=> 2-Hydroxy-3-oxopropanoate + NADH + H+ (R01745, EC 1.1.1.60). Catalysed by 2-hydroxy-3-oxopropionate reductase: PC1_3393.
D-Glycerate <=> 2-Hydroxy-3-oxopropanoate. D-Glycerate + NADP+ <=> 2-Hydroxy-3-oxopropanoate + NADPH + H+ (R01747, EC 1.1.1.60). Catalysed by 2-hydroxy-3-oxopropionate reductase: PC1_3393.
D-Glycerate => 2-Phospho-D-glycerate. D-Glycerate + ATP <=> 2-Phospho-D-glycerate + ADP (R08572, EC 2.7.1.165). Catalysed by glycerate 2-kinase: PC1_3392.
Acetate => Acetyl-CoA. ATP + Acetate + CoA <=> AMP + Diphosphate + Acetyl-CoA (R00235, EC 6.2.1.1). Catalysed by acetyl-CoA synthetase: PC1_0685.
4-Hydroxy-2-oxoglutarate <=> Pyruvate + Glyoxylate (R00470, EC 4.1.3.42). Catalysed by 2-dehydro-3-deoxyphosphogluconate aldolase / (4S)-4-hydroxy-2-oxoglutarate aldolase: PC1_1833.
N-Formylderivatives => Formate. 10-Formyltetrahydrofolate + H2O <=> Formate + Tetrahydrofolate (R00944, EC 3.5.1.10). Catalysed by formyltetrahydrofolate deformylase: PC1_1976.
Ethylene glycol <=> Glycolaldehyde. Ethylene glycol + NAD+ <=> Glycolaldehyde + NADH + H+ (R01781, EC 1.1.1.77). Catalysed by lactaldehyde reductase: PC1_0621.

Modules complete in this genome:
Glyoxylate cycle (M00012)
Glycine cleavage system (M00621)
